AGORA2 Bacillus atrophaeus ATCC 9372 1: Folate metabolism
Organism: Bacillus atrophaeus ATCC 9372 1
28 reactions and 37 genes.

reaction | equation | compartment | EC | gene rule | PMID
ADCS: 4-amino-4-deoxychorismate synthase | chorismate + L-glutamine => 4-amino-4-deoxychorismate + L-glutamate | cytosol | 2.6.1.85 | 903520.3.4003_22.peg or 903520.3.4004_21.peg | -
ADCL: 4-aminobenzoate synthase | 4-amino-4-deoxychorismate => 4-Aminobenzoate + H+ + Pyruvate | cytosol | 4.1.3.38 | 903520.3.4005.peg | -
DHPS: dihydropteroate synthase | 2-Amino-4-hydroxy-6-hydroxymethyl-7,8-dihydropteridine + 4-Aminobenzoate => Dihydropteroate + H2O | cytosol | 2.5.1.15 | (WP_003328546.1 or BATRMS_RS18890) or WP_004429779.1 | -
DHFS: dihydrofolate synthase | ATP + Dihydropteroate + L-glutamate => ADP + 7,8-Dihydrofolate + H+ + phosphate | cytosol | 6.3.2.12 | 903520.3.983_11_19.peg | -
DHFOR2: dihydrofolate reductase | 7,8-Dihydrofolate + NADP+ <=> Folate + NADPH | cytosol | 1.5.1.3 | WP_003325705.1 or BATRMS_RS13950 | -
DHFR: Dihydrofolate Reductase | 7,8-Dihydrofolate + H+ + NADPH <=> NADP+ + 5,6,7,8-Tetrahydrofolate | cytosol | 1.5.1.3 | 903520.3.3002_12.peg or 903520.3.430_12.peg | -
5MTHFGLUNFT: 5-Formyltetrahydrofolate:L-glutamate N-formiminotransferase | 5-formyltetrahydrofolate(2-) + L-glutamate <=> H+ + N-Formyl-L-glutamate + 5,6,7,8-Tetrahydrofolate | cytosol | - | WP_010788572.1 or BATRMS_RS05970 | -
FPGS_tm: TetrahydrofolateL-glutamate gamma-ligase (ADP-forming) | ATP + L-glutamate + 5,6,7,8-Tetrahydrofolate => ADP + H+ + phosphate + Tetrahydrofolyl-[Glu](2) | cytosol | 6.3.2.17 | 903520.3.983_11_19.peg | -
FTHFL: Formate-Tetrahydrofolate Ligase | ATP + Formate + 5,6,7,8-Tetrahydrofolate => 10-Formyltetrahydrofolate + ADP + phosphate | cytosol | 6.3.2.17 | - | -
FPGS7: Folylpolyglutamate Synthetase (10Fthf) | 10-Formyltetrahydrofolate + ATP + 4 L-glutamate => 10-formyltetrahydrofolate-[Glu](5) + ADP + 3 H2O + H+ + phosphate | cytosol | 6.3.2.17 | BATRMS_RS04630 and BATRMS_RS04630 | -
FTHFD: formyltetrahydrofolate deformylase | 10-Formyltetrahydrofolate + H2O => Formate + H+ + 5,6,7,8-Tetrahydrofolate | cytosol | 3.5.1.10 | WP_003327388.1 or BATRMS_RS07320 | -
GLUFORT: Glutamate formiminotransferase (EC 2.1.2.5) @ Glutamate formyltransferase | 5-Formiminotetrahydrofolate + L-glutamate <=> N-Formimidoyl-L-glutamate + H+ + 5,6,7,8-Tetrahydrofolate | cytosol | 2.1.2.5 | BATRMS_RS05970 or WP_010788572.1 | -
GLYCL: Glycine Cleavage System | Glycine + NAD+ + 5,6,7,8-Tetrahydrofolate => CO2 + 5,10-Methylenetetrahydrofolate + NADH + Ammonium | cytosol | 2.1.2.10 | WP_003328465.1 or BATRMS_RS16985 | -
METFR: methylenetetrahydrofolate reductase NADPH2 | 5-Methyltetrahydrofolate + NADP+ <=> 2 H+ + 5,10-Methylenetetrahydrofolate + NADPH | cytosol | 1.5.1.20 | BATRMS_RS08350 | -
THFHL: rxn03005 | N2-Formyl-N1-(5-phospho-D-ribosyl)glycinamide + 2 H+ + 5,6,7,8-Tetrahydrofolate <=> N1-(5-Phospho-D-ribosyl)glycinamide + H2O + 5,10-Methenyltetrahydrofolate | cytosol | - | WP_003328465.1 or BATRMS_RS16985 | -
FOMETR: aminomethyltransferase | 5-formyltetrahydrofolate(2-) + H+ <=> H2O + 5,10-Methenyltetrahydrofolate | cytosol | - | BATRMS_RS16985 or WP_003328465.1 | -
FOLD3: dihydropteroate synthase | 2-Amino-4-hydroxy-6-hydroxymethyl-7,8-dihydropteridine diphosphate + 4-Aminobenzoate => Dihydropteroate + Diphosphate | cytosol | 2.5.1.15 | 903520.3.4006.peg | -
AKP1: alkaline phosphatase (Dihydroneopterin) | 7,8-dihydroneopterin 3-triphosphate(4-) + 3 H2O => Dihydroneopterin + 2 H+ + 3 phosphate | cytosol | 3.1.3.1 | BATRMS_RS09155 or WP_003327981.1 or WP_034718108.1 or BATRMS_RS19735 or WP_003327819.1 | -
DHNPA: dihydroneopterin aldolase | Dihydroneopterin => 2-Amino-4-hydroxy-6-hydroxymethyl-7,8-dihydropteridine + glycolaldehyde | cytosol | 4.1.2.25 | 903520.3.4007_7.peg | -
HPPK: 2-amino-4-hydroxy-6-hydroxymethyldihydropteridine diphosphokinase | 2-Amino-4-hydroxy-6-hydroxymethyl-7,8-dihydropteridine + ATP => 2-Amino-4-hydroxy-6-hydroxymethyl-7,8-dihydropteridine diphosphate + AMP + H+ | cytosol | 2.7.6.3 | 903520.3.3105_1.peg or 903520.3.4008.peg | -
DAPMDH: Meso-diaminopimelate D-dehydrogenase | meso-2,6-Diaminoheptanedioate + H2O + NADP+ <=> H+ + L-2-Amino-6-oxopimelate + NADPH + Ammonium | cytosol | 1.4.1.16 | 903520.3.3227.peg | -
DNTPPA: Dihydroneopterin triphosphate pyrophosphatase | 7,8-dihydroneopterin 3-triphosphate(4-) + H2O => Dihydroneopterin monophosphate + H+ + Diphosphate | cytosol | 3.6.1.- | - | -
DNMPPA: Dihydroneopterin monophosphate dephosphorylase | Dihydroneopterin monophosphate + H2O => Dihydroneopterin + phosphate | cytosol | 3.6.1.- | - | -
FTHFCL: 5-Formethyltetrahydrofolate Cyclo-Ligase | 5-formyltetrahydrofolate(2-) + ATP => ADP + 5,10-Methenyltetrahydrofolate + phosphate | cytosol | 6.3.3.2 | WP_003325408.1 or BATRMS_RS15890 | -
r0120: GTP 7, 8-8, 9-Dihydrolase | GTP + H2O => Formamidopyrimidine nucleoside triphosphate | cytosol | 3.5.4.16 | BATRMS_RS14435 or BATRMS_RS12865 or (BATRMS_RS06590 or WP_003329142.1 or BATRMS_RS17015 or WP_003328458.1) | -
r0775: Formamidopyrimidine Nucleoside Triphosphate 7, 8-8, 9-Dihydrolase | Formamidopyrimidine nucleoside triphosphate + H2O => 2,5-Diaminopyrimidine nucleoside triphosphate + Formate + H+ | cytosol | 3.5.4.16 | BATRMS_RS14435 or BATRMS_RS12865 or (WP_003329142.1 or BATRMS_RS06590 or WP_003328458.1 or BATRMS_RS17015) | -
r0777: GTP 7, 8-8, 9-Dihydrolase | 2,5-Diaminopyrimidine nucleoside triphosphate => 2,5-Diamino-6-(5-triphosphoryl-3,4-trihydroxy-2-oxopentyl)- amino-4-oxopyrimidine | cytosol | 3.5.4.16 | BATRMS_RS14435 or BATRMS_RS12865 or (WP_003328458.1 or BATRMS_RS17015 or WP_003329142.1 or BATRMS_RS06590) | -
r0708: 2-Amino-4-Hydroxy-6- (Erythro-1, 2, 3-Trihydroxypropyl) Dihydropteridine Triphosphate 7, 8-8, 9-Dihydrolase | 7,8-dihydroneopterin 3-triphosphate(4-) + H2O => 2,5-Diamino-6-(5-triphosphoryl-3,4-trihydroxy-2-oxopentyl)- amino-4-oxopyrimidine | cytosol | 3.5.4.16 | BATRMS_RS14435 or BATRMS_RS12865 or (BATRMS_RS06590 or WP_003329142.1 or BATRMS_RS17015 or WP_003328458.1) | -